Cardiolipin Biosynthesis CL(i-14:0/i-15:0/i-13:0/a-13:0) (SMP0062746, PW063701)

Organism: Homo sapiens
Category: Disease

Summary
Cardiolipin (CL) is an important component of the inner mitochondrial membrane where it constitutes about 20% of the total lipid composition. It is essential for the optimal function of numerous enzymes that are involved in mitochondrial energy metabolism. (Wikipedia) Cardiolipin biosynthesis occurs mainly in the mitochondria, but there also exists an alternative synthesis route for CDP-diacylglycerol that takes place in the endoplasmic reticulum. This second route may supplement this pathway. All membrane-localized enzymes are coloured dark green in the image. First, dihydroxyacetone phosphate (or glycerone phosphate) from glycolysis is used by the cytosolic enzyme glycerol-3-phosphate dehydrogenase [NAD(+)] to synthesize sn-glycerol 3-phosphate. Second, the mitochondrial outer membrane enzyme glycerol-3-phosphate acyltransferase esterifies an acyl-group to the sn-1 position of sn-glycerol 3-phosphate to form 1-acyl-sn-glycerol 3-phosphate (lysophosphatidic acid or LPA). Third, the enzyme 1-acyl-sn-glycerol-3-phosphate acyltransferase converts LPA into phosphatidic acid (PA or 1,2-diacyl-sn-glycerol 3-phosphate) by esterifying an acyl-group to the sn-2 position of the glycerol backbone. PA is then transferred to the inner mitochondrial membrane to continue cardiolipin synthesis. Fourth, magnesium-dependent phosphatidate cytidylyltransferase catalyzes the conversion of PA into CDP-diacylglycerol. Fifth, CDP-diacylglycerol--glycerol-3-phosphate 3-phosphatidyltransferase synthesizes phosphatidylglycerophosphate (PGP). Sixth, phosphatidylglycerophosphatase and protein-tyrosine phosphatase dephosphorylates PGP to form phosphatidylglycerol (PG). Last, cardiolipin synthase catalyzes the synthesis of cardiolipin by transferring a phosphatidyl group from a second CDP-diacylglycerol to PG. It requires a divalent metal cation cofactor. Newly synthesized cardiolipins undergo remodeling, a process carried out by the enzyme tafazzin. A mutated tafazzin gene disrupts this post-synthetic remodeling and causes Barth syndrome (BTHS), an X-linked human disease (PMID: 16973164). BTHS patients seem to lack acyl specificity and consequently, many potential cardiolipin species can exist (PMID: 16226238).

Steps
1. NADH + Dihydroxyacetone phosphate + Hydrogen Ion => NAD + Glycerol 3-phosphate; catalysed by Glycerol-3-phosphate dehydrogenase [NAD(+)], cytoplasmic (GPD1)
2. Isotetradecanoyl-CoA + Glycerol 3-phosphate => Coenzyme A + LPA(i-14:0/0:0); catalysed by Glycerol-3-phosphate acyltransferase 1, mitochondrial (GPAM)
3. LPA(i-14:0/0:0) + Isopentadecanoyl-CoA => Coenzyme A + PA(i-14:0/i-15:0); catalysed by 1-acyl-sn-glycerol-3-phosphate acyltransferase epsilon (AGPAT5)
4. Cytidine triphosphate + PA(i-14:0/i-15:0) => CDP-DG(i-14:0/i-15:0) + Pyrophosphate; catalysed by Phosphatidate cytidylyltransferase 2 (CDS2); EC 2.7.7.41
5. CDP-DG(i-14:0/i-15:0) + Glycerol 3-phosphate => PGP(i-14:0/i-15:0) + Cytidine monophosphate; catalysed by CDP-diacylglycerol--glycerol-3-phosphate 3-phosphatidyltransferase, mitochondrial (PGS1); EC 2.7.8.5
6. PGP(i-14:0/i-15:0) + Water => PG(i-14:0/i-15:0) + Phosphate; catalysed by Phosphatidylglycerophosphatase and protein-tyrosine phosphatase 1 (PTPMT1)
7. PG(i-14:0/i-15:0) + CDP-DG(i-13:0/a-13:0) => Cytidine monophosphate + CL(i-14:0/i-15:0/i-13:0/a-13:0); catalysed by Cardiolipin synthase (CRLS1)

Linked pathways
Glycolysis via Dihydroxyacetone phosphate

Proteins
Phosphatidate cytidylyltransferase 2 (CDS2, O95674); Cardiolipin synthase (CRLS1, Q9UJA2); CDP-diacylglycerol--glycerol-3-phosphate 3-phosphatidyltransferase, mitochondrial (PGS1, Q32NB8); Glycerol-3-phosphate acyltransferase 1, mitochondrial (GPAM, Q9HCL2); Glycerol-3-phosphate dehydrogenase [NAD(+)], cytoplasmic (GPD1, P21695); Phosphatidylglycerophosphatase and protein-tyrosine phosphatase 1 (PTPMT1, Q8WUK0); 1-acyl-sn-glycerol-3-phosphate acyltransferase epsilon (AGPAT5, Q9NUQ2)

Metabolites
CDP-DG(i-13:0/a-13:0); CDP-DG(i-14:0/i-15:0); CL(i-14:0/i-15:0/i-13:0/a-13:0); Coenzyme A; Cytidine monophosphate; Cytidine triphosphate; Dihydroxyacetone phosphate; Glycerol 3-phosphate; Hydrogen Ion; Isopentadecanoyl-CoA; Isotetradecanoyl-CoA; LPA(i-14:0/0:0); NAD; NADH; PA(i-14:0/i-15:0); PG(i-14:0/i-15:0); PGP(i-14:0/i-15:0); Phosphate; Pyrophosphate; Water

References
PMID 16678169, PMID 21173190, PMID 22409430, PMID 18238778, PMID 16460752, PMID 24549054, PMID 7772607, PMID 14702039, PMID 17974005